iGC535_Benzene (cristalzucsd/Nitrosomonaseuropaea): Murein Recycling
Organism: an organism or community that the file does not name
27 reactions and 14 genes.
The model file names no subsystems; reactions are grouped by the subsystem or pathway that their identifiers have in BiGG, VMH, KEGG or MetaCyc, so a group may be only a fragment of its pathway.

reaction | equation | compartment | EC | gene rule | PMID
MDDEP2pp: Murein D,D-endopeptidase (murein3px4p) (periplasm) | H2O + Two disacharide linked murein units, tripeptide crosslinked tetrapeptide (A2pm->D-ala) (middle of chain) => Two linked disacharide tetrapeptide and tripeptide murein units (uncrosslinked, middle of chain) | periplasm | - | ALW85_RS07765 or ALW85_RS07485 or ALW85_RS12325 | -
MLTGY2pp: Murein lytic transglycosylase (murein4p3p) (periplasm) | Two linked disacharide tetrapeptide and tripeptide murein units (uncrosslinked, middle of chain) => N-Acetyl-D-glucosamine(anhydrous)N-Acetylmuramyl-tripeptide + N-Acetyl-D-glucosamine(anhydrous)N-Acetylmuramyl-tetrapeptide | periplasm | - | ALW85_RS05385 or ALW85_RS07895 or ALW85_RS11630 | -
AGM3PApp: N-Acetyl-D-glucosamine(anhydrous)N-Acetylmuramyl-tripeptide amidase (periplasm) | N-Acetyl-D-glucosamine(anhydrous)N-Acetylmuramyl-tripeptide + H2O => L-alanine-D-glutamate-meso-2,6-diaminoheptanedioate + N-Acetyl-D-glucosamine(anhydrous)N-Acetylmuramic acid | periplasm | - | ALW85_RS03435 | -
3PEPTabcpp: Tripeptide (LalaDgluMdap) transport via ABC system (periplasm) | L-alanine-D-glutamate-meso-2,6-diaminoheptanedioate [periplasm] + ATP [cytosol] + H2O [cytosol] => L-alanine-D-glutamate-meso-2,6-diaminoheptanedioate [cytosol] + ADP [cytosol] + H+ [cytosol] + Phosphate [cytosol] | several | - | ALW85_RS12935 | -
UM3PL: UDP-N-acetylmuramate:L-alanyl-gamma-D-glutamyl-meso-diaminopimelate ligase | L-alanine-D-glutamate-meso-2,6-diaminoheptanedioate + ATP + UDP-N-acetylmuramate => ADP + H+ + Phosphate + UDP-N-acetylmuramoyl-L-alanyl-D-gamma-glutamyl-meso-2,6-diaminopimelate | cytosol | - | ALW85_RS11585 | -
AGMt2pp: GlcNAc-anhMurNAc transport in via proton symport (periplasm) | N-Acetyl-D-glucosamine(anhydrous)N-Acetylmuramic acid [periplasm] + H+ [periplasm] => N-Acetyl-D-glucosamine(anhydrous)N-Acetylmuramic acid [cytosol] + H+ [cytosol] | several | - | ALW85_RS11445 | -
AGMH: N-Acetyl-D-glucosamine(anhydrous)N-Acetylmuramyl beta -1,4-N-acetylglucosaminidase | N-Acetyl-D-glucosamine(anhydrous)N-Acetylmuramic acid + H2O => N-Acetyl-D-glucosamine + 1,6-anhydrous-N-Acetylmuramate | cytosol | - | ALW85_RS12100 | -
ANHMK: 1,6-anhydrous-N-Acetylmuramate kinase | 1,6-anhydrous-N-Acetylmuramate + ATP + H2O => N-acetylmuramate 6-phosphate + ADP + H+ | cytosol | - | ALW85_RS07480 | -
AGM3Pt2pp: GlcNAc-anhMurNAc tripeptide transport in via proton symport (periplasm) | N-Acetyl-D-glucosamine(anhydrous)N-Acetylmuramyl-tripeptide [periplasm] + H+ [periplasm] => N-Acetyl-D-glucosamine(anhydrous)N-Acetylmuramyl-tripeptide [cytosol] + H+ [cytosol] | several | - | ALW85_RS11445 | -
AGM3PA: N-Acetyl-D-glucosamine(anhydrous)N-Acetylmuramyl-tripeptide amidase | N-Acetyl-D-glucosamine(anhydrous)N-Acetylmuramyl-tripeptide + H2O => L-alanine-D-glutamate-meso-2,6-diaminoheptanedioate + N-Acetyl-D-glucosamine(anhydrous)N-Acetylmuramic acid | cytosol | - | ALW85_RS11390 | -
AGM3PH: N-Acetyl-D-glucosamine(anhydrous)N-Acetylmuramyl-tripeptide beta -1,4-N-acetylglucosaminidase | N-Acetyl-D-glucosamine(anhydrous)N-Acetylmuramyl-tripeptide + H2O => N-Acetyl-D-glucosamine + 1,6-anhydrous-N-Acetylmuramyl-tripeptide | cytosol | - | ALW85_RS12100 | -
AM3PA: Anhydrous-N-Acetylmuramyl-tripeptide amidase | 1,6-anhydrous-N-Acetylmuramyl-tripeptide + H2O => L-alanine-D-glutamate-meso-2,6-diaminoheptanedioate + 1,6-anhydrous-N-Acetylmuramate | cytosol | - | ALW85_RS11390 | -
AGM4PApp: N-Acetyl-D-glucosamine(anhydrous)N-Acetylmuramyl-tetrapeptide amidase (periplasm) | N-Acetyl-D-glucosamine(anhydrous)N-Acetylmuramyl-tetrapeptide + H2O => L-alanine-D-glutamate-meso-2,6-diaminoheptanedioate-D-alanine + N-Acetyl-D-glucosamine(anhydrous)N-Acetylmuramic acid | periplasm | - | ALW85_RS03435 | -
4PCPpp: Tetrapeptide L,D-carboxypeptidase (periplasm) | L-alanine-D-glutamate-meso-2,6-diaminoheptanedioate-D-alanine + H2O => L-alanine-D-glutamate-meso-2,6-diaminoheptanedioate + D-Alanine | periplasm | - | ALW85_RS12290 or ALW85_RS12325 | -
4PEPTabcpp: Tetrapeptide (LalaDgluMdapDala) transport via ABC system (periplasm) | L-alanine-D-glutamate-meso-2,6-diaminoheptanedioate-D-alanine [periplasm] + ATP [cytosol] + H2O [cytosol] => L-alanine-D-glutamate-meso-2,6-diaminoheptanedioate-D-alanine [cytosol] + ADP [cytosol] + H+ [cytosol] + Phosphate [cytosol] | several | - | ALW85_RS12935 | -
UM4PL: UDP-N-acetylmuramate:L-alanyl-gamma-D-glutamyl-meso-diaminopimelate-D-alanine ligase | L-alanine-D-glutamate-meso-2,6-diaminoheptanedioate-D-alanine + ATP + UDP-N-acetylmuramate => ADP + H+ + Phosphate + UDP-N-acetylmuramoyl-L-alanyl-D-gamma-glutamyl-meso-2,6-diaminopimelate-D-alanine | cytosol | - | ALW85_RS11585 | -
AGM4PCPpp: N-Acetyl-D-glucosamine(anhydrous)N-Acetylmuramyl-tetrapeptide L,D-carboxypeptidase (periplasmic) | N-Acetyl-D-glucosamine(anhydrous)N-Acetylmuramyl-tetrapeptide + H2O => D-Alanine + N-Acetyl-D-glucosamine(anhydrous)N-Acetylmuramyl-tripeptide | periplasm | - | ALW85_RS12290 or ALW85_RS12325 | -
AGM4Pt2pp: GlcNAc-anhMurNAc tetrapeptide transport in via proton symport (periplasm) | N-Acetyl-D-glucosamine(anhydrous)N-Acetylmuramyl-tetrapeptide [periplasm] + H+ [periplasm] => N-Acetyl-D-glucosamine(anhydrous)N-Acetylmuramyl-tetrapeptide [cytosol] + H+ [cytosol] | several | - | ALW85_RS11445 | -
AGM4PA: N-Acetyl-D-glucosamine(anhydrous)N-Acetylmuramyl-tetrapeptide amidase | N-Acetyl-D-glucosamine(anhydrous)N-Acetylmuramyl-tetrapeptide + H2O => L-alanine-D-glutamate-meso-2,6-diaminoheptanedioate-D-alanine + N-Acetyl-D-glucosamine(anhydrous)N-Acetylmuramic acid | cytosol | - | ALW85_RS11390 | -
AGM4PH: N-Acetyl-D-glucosamine(anhydrous)N-Acetylmuramyl-tetrapeptide beta -1,4-N-acetylglucosaminidase | N-Acetyl-D-glucosamine(anhydrous)N-Acetylmuramyl-tetrapeptide + H2O => N-Acetyl-D-glucosamine + 1,6-anhydrous-N-Acetylmuramyl-tetrapeptide | cytosol | - | ALW85_RS12100 | -
AM4PA: Anhydrous-N-Acetylmuramyl-tetrapeptide amidase | 1,6-anhydrous-N-Acetylmuramyl-tetrapeptide + H2O => L-alanine-D-glutamate-meso-2,6-diaminoheptanedioate-D-alanine + 1,6-anhydrous-N-Acetylmuramate | cytosol | - | ALW85_RS11390 | -
MDDEP3pp: Murein D,D-endopeptidase (murein5px4p) (periplasm) | H2O + Two disacharide linked murein units, pentapeptide crosslinked tetrapeptide (A2pm->D-ala) (middle of chain) => Two linked disacharide pentapeptide and tetrapeptide murein units (uncrosslinked, middle of chain) | periplasm | - | ALW85_RS07765 or ALW85_RS12325 or ALW85_RS07485 | -
MDDEP4pp: Murein D,D-endopeptidase (murein4px4px4p) (periplasm) | H2O + Three disacharide linked murein units (tetrapeptide crosslinked tetrapeptide (A2pm->D-ala) & tetrapeptide corsslinked tetrapeptide (A2pm->D-ala)) (middle of chain) => Three disacharide linked murein units (tetrapeptide crosslinked tetrapeptide (A2pm->D-ala), one uncrosslinked tetrapaptide) (middle of chain) | periplasm | - | ALW85_RS07765 or ALW85_RS12325 or ALW85_RS07485 | -
MLTGY4pp: Murein lytic transglycosylase (murein4px4p4p) (periplasm) | Three disacharide linked murein units (tetrapeptide crosslinked tetrapeptide (A2pm->D-ala), one uncrosslinked tetrapaptide) (middle of chain) => N-Acetyl-D-glucosamine(anhydrous)N-Acetylmuramyl-tetrapeptide + Two disacharide linked murein units, tetrapeptide corsslinked tetrapeptide (A2pm->D-ala) (middle of chain) | periplasm | - | ALW85_RS05385 or ALW85_RS07895 or ALW85_RS11630 | -
MDDEP1pp: Murein D,D-endopeptidase (murein4px4p) (periplasm) | H2O + Two disacharide linked murein units, tetrapeptide corsslinked tetrapeptide (A2pm->D-ala) (middle of chain) => Two linked disacharide tetrapeptide murein units (uncrosslinked, middle of chain) | periplasm | - | ALW85_RS07765 or ALW85_RS07485 or ALW85_RS12325 | -
MLTGY1pp: Murein lytic transglycosylase (murein4p4p) (periplasm) | Two linked disacharide tetrapeptide murein units (uncrosslinked, middle of chain) => 2 N-Acetyl-D-glucosamine(anhydrous)N-Acetylmuramyl-tetrapeptide | periplasm | - | ALW85_RS05385 or ALW85_RS11630 or ALW85_RS07895 | -
MLTGY3pp: Murein lytic transglycosylase (murein3p3p) (periplasm) | Two linked disacharide tripeptide murein units (uncrosslinked, middle of chain) => 2 N-Acetyl-D-glucosamine(anhydrous)N-Acetylmuramyl-tripeptide | periplasm | - | ALW85_RS05385 or ALW85_RS07895 or ALW85_RS11630 | -

Genes: ALW85_RS12935, ALW85_RS12290, ALW85_RS12325, ALW85_RS11390, ALW85_RS03435, ALW85_RS12100, ALW85_RS07480, ALW85_RS07765, ALW85_RS07485, ALW85_RS05385, ALW85_RS11630, ALW85_RS07895, ALW85_RS11585, ALW85_RS11445